Taurine and hypotaurine metabolism in Corynebacterium diphtheriae
Subsystem of 1717.498 (emmamglass/PATHGENN), a genome-scale metabolic model of Corynebacterium diphtheriae. It holds 3 reactions and 3 genes.
The model file names no subsystems; reactions are grouped by the subsystem or pathway that their identifiers have in BiGG, VMH, KEGG or MetaCyc, so a group may be only a fragment of its pathway.
Identifiers like cdh:CDB402_1909 are KEGG genes, often of other species, which seem to stand in for this genome's matching genes.

1. Acetate Kinase (Ec:2.7.2.1), EC 2.7.2.15
   ATP + Acetate <-> ADP + Acetylphosphate  (cytosol)
   Genes: cdh:CDB402_1909

2. Acetyl-Coa:Phosphate Acetyltransferase, EC 2.3.1.8
   Phosphate + Acetyl-CoA <-> CoA + Acetylphosphate  (cytosol)
   Genes: cdip:ERS451417_02058

3. (5-L-Glutamyl)-Peptide:Taurine 5-Glutamyltransferase, EC 2.3.2.2
   Taurine + (5-L-Glutamyl)-peptide <-> 5-Glutamyl-taurine + Peptide  (cytosol)
   Genes: hpaz:K756_11830

Genes: cdh:CDB402_1909, cdip:ERS451417_02058, hpaz:K756_11830